Valine, leucine and isoleucine biosynthesis in Pseudomonas rhizosphaerae
Subsystem of KBase model GCF_000761155.1, a genome-scale metabolic model of Pseudomonas rhizosphaerae. It holds 9 reactions and 7 genes.
The model file names no subsystems; reactions are grouped by the subsystem or pathway that their identifiers have in BiGG, VMH, KEGG or MetaCyc, so a group may be only a fragment of its pathway.

1. (S)-2-Aceto-2-hydroxybutanoate:NADP+ oxidoreductase (isomerizing) (rxn03436_c0), EC 1.1.1.86, 5.4.99.3
   2-Aceto-2-hydroxybutanoate <-> (R)-3-Hydroxy-3-methyl-2-oxopentanoate  (cytosol)
   Genes: LT40_RS12740

2. (R)-2,3-Dihydroxy-3-methylpentanoate:NADP+ oxidoreductase (isomerizing) (rxn03435_c0), EC 1.1.1.86
   NADP + 2,3-Dihydroxy-3-methylvalerate <-> NADPH + H+ + (R)-3-Hydroxy-3-methyl-2-oxopentanoate  (cytosol)
   Genes: LT40_RS12740

3. L-Valine:pyruvate aminotransferase (rxn00904_c0), EC 2.6.1.66
   Pyruvate + L-Valine <-> L-Alanine + 3-Methyl-2-oxobutanoate  (cytosol)
   Genes: LT40_RS12790

4. acetyl-CoA:3-methyl-2-oxobutanoate C-acetyltransferase (thioester-hydrolysing, carboxymethyl-forming) (rxn00902_c0), EC 2.3.3.13, 4.1.3.12
   H2O + Acetyl-CoA + 3-Methyl-2-oxobutanoate -> CoA + H+ + 2-Isopropylmalate  (cytosol)
   Genes: LT40_RS03580

5. 2-Isopropylmalate hydro-lyase (rxn02789_c0), EC 4.2.1.33
   2-Isopropylmalate <-> H2O + 2-Isopropylmaleate  (cytosol)
   Genes: LT40_RS05575 or LT40_RS05570 or (LT40_RS05570 and LT40_RS05575)

6. 3-Isopropylmalate hydro-lyase (rxn02811_c0), EC 4.2.1.33
   3-Isopropylmalate <-> H2O + 2-Isopropylmaleate  (cytosol)
   Genes: LT40_RS05575 or LT40_RS05570 or (LT40_RS05570 and LT40_RS05575)

7. 3-Isopropylmalate:NAD+ oxidoreductase (rxn03062_c0), EC 1.1.1.85
   NAD + 3-Isopropylmalate <-> NADH + H+ + 2-isopropyl-3-oxosuccinate  (cytosol)
   Genes: LT40_RS05585

8. (R)-2,3-Dihydroxy-3-methylpentanoate hydro-lyase (rxn03437_c0), EC 4.2.1.9
   2,3-Dihydroxy-3-methylvalerate -> H2O + 3MOP  (cytosol)
   Genes: LT40_RS14735

9. (R)-2,3-Dihydroxy-3-methylbutanoate:NADP+ oxidoreductase (isomerizing) (rxn03068_c0), EC 1.1.1.86
   NADP + 2,3-Dihydroxy-isovalerate <-> NADPH + H+ + 2-Oxo-3-hydroxyisovalerate  (cytosol)
   Genes: LT40_RS12740